Cardiolipin Biosynthesis CL(i-14:0/i-12:0/i-18:0/a-17:0)[rac] (SMP0432314)

Organism: Mus musculus
Category: Metabolite Pathway / Metabolic

Summary:
Cardiolipin (CL) is an important component of the inner mitochondrial membrane where it constitutes about 20% of the total lipid composition. It is essential for the optimal function of numerous enzymes that are involved in mitochondrial energy metabolism (Wikipedia). Cardiolipin biosynthesis occurs mainly in the mitochondria, but there also exists an alternative synthesis route for CDP-diacylglycerol that takes place in the endoplasmic reticulum. This second route may supplement this pathway. All membrane-localized enzymes are coloured dark green in the image. First, dihydroxyacetone phosphate (or glycerone phosphate) from glycolysis is used by the cytosolic enzyme glycerol-3-phosphate dehydrogenase [NAD(+)] to synthesize sn-glycerol 3-phosphate. Second, the mitochondrial outer membrane enzyme glycerol-3-phosphate acyltransferase esterifies an acyl-group to the sn-1 position of sn-glycerol 3-phosphate to form 1-acyl-sn-glycerol 3-phosphate (lysophosphatidic acid or LPA). Third, the enzyme 1-acyl-sn-glycerol-3-phosphate acyltransferase converts LPA into phosphatidic acid (PA or 1,2-diacyl-sn-glycerol 3-phosphate) by esterifying an acyl-group to the sn-2 position of the glycerol backbone. PA is then transferred to the inner mitochondrial membrane to continue cardiolipin synthesis. Fourth, magnesium-dependent phosphatidate cytidylyltransferase catalyzes the conversion of PA into CDP-diacylglycerol. Fifth, CDP-diacylglycerol--glycerol-3-phosphate 3-phosphatidyltransferase synthesizes phosphatidylglycerophosphate (PGP). Sixth, phosphatidylglycerophosphatase and protein-tyrosine phosphatase dephosphorylates PGP to form phosphatidylglycerol (PG). Last, cardiolipin synthase catalyzes the synthesis of cardiolipin by transferring a phosphatidyl group from a second CDP-diacylglycerol to PG. It requires a divalent metal cation cofactor.

Proteins:
Glycerol-3-phosphate dehydrogenase [NAD(+)], cytoplasmic (Gpd1, P13707); Glycerol-3-phosphate dehydrogenase [NAD(+)], cytoplasmic (Gpd1, Q5DTS5); 1-Acyl-sn-glycerol-3-phosphate acyltransferase epsilon (Agpat5, Q9D1E8); 1-acyl-sn-glycerol-3-phosphate acyltransferase epsilon (Agpat5, Q8CGN6); Phosphatidate cytidylyltransferase 2 (Cds2, Q99L43); Phosphatidate cytidylyltransferase 2 (Cds2, Q6NSU1); CDP-diacylglycerol--glycerol-3-phosphate 3-phosphatidyltransferase, mitochondrial (Pgs1, Q8BHF7); CDP-diacylglycerol--glycerol-3-phosphate 3-phosphatidyltransferase, mitochondrial (Pgs1, Q8R4R7); Phosphatidylglycerophosphatase and protein-tyrosine phosphatase 1 (Ptpmt1, Q66GT5); Phosphatidylglycerophosphatase and protein-tyrosine phosphatase 1 (Ptpmt1, Q9D622); Glycerol-3-phosphate acyltransferase; Cardiolipin synthase

Genes in the diagram:
Gpam, Crls1

Metabolites:
CDP-DG(i-14:0/i-12:0); CDP-DG(i-18:0/a-17:0); Coenzyme A; Cytidine monophosphate; Cytidine triphosphate; Dihydroxyacetone phosphate; Glycerol 3-phosphate; Hydrogen Ion; Isododecanoyl-CoA; Isotetradecanoyl-CoA; LysoPA(i-14:0/0:0); NAD; NADH; PA(i-14:0/i-12:0); PG(16:0/16:0); PGP(i-14:0/i-12:0); Phosphate; Pyrophosphate; Water

Reactions among these elements:
1. Dihydroxyacetone phosphate + NADH => Glycerol 3-phosphate + NAD; enzyme: Glycerol-3-phosphate dehydrogenase [NAD(+)], cytoplasmic (Gpd1)
2. Isotetradecanoyl-CoA + Glycerol 3-phosphate => Coenzyme A + LysoPA(i-14:0/0:0); enzyme: Glycerol-3-phosphate acyltransferase
3. LysoPA(i-14:0/0:0) + Isododecanoyl-CoA => PA(i-14:0/i-12:0) + Coenzyme A; enzyme: 1-Acyl-sn-glycerol-3-phosphate acyltransferase epsilon
4. Cytidine triphosphate + PA(i-14:0/i-12:0) => Pyrophosphate + CDP-DG(i-14:0/i-12:0); enzyme: Phosphatidate cytidylyltransferase 2
5. CDP-DG(i-14:0/i-12:0) + Glycerol 3-phosphate => PGP(i-14:0/i-12:0) + Cytidine monophosphate; enzyme: CDP-diacylglycerol--glycerol-3-phosphate 3-phosphatidyltransferase, mitochondrial

References:
PMID 3027100, PMID 3755721, PMID 3015943, PMID 1721057, PMID 16682971, PMID 16141072